glucosylglycerol biosynthesis in an organism or community that the file does not name
Subsystem of Faecimonas_intestinavium_corn_gapFilled_adapted (ParkinsonLab/Chicken_microbiome), a genome-scale metabolic model of an organism or community that the file does not name. It holds 5 reactions and 1 gene.

1. alpha-D-Glucose 1-phosphate 1,6-phosphomutase, EC 5.4.2.2, 2.7.5.1
   Glucose-1-phosphate ⇌ D-glucose-6-phosphate  (cytosol)
   Genes: k141_185_2455_3771

2. D-Ribose 1,5-phosphomutase, EC 5.4.2.2, 2.7.5.1
   Ribose 1-phosphate ⇌ ribose-5-phosphate  (cytosol)
   Genes: k141_185_2455_3771

3. alpha-D-Hexose 1-phosphate 1,6-phosphomutase, EC 5.4.2.2, 2.7.5.1
   alpha-D-Hexose 1-phosphate ⇌ alpha-D-Hexose 6-phosphate  (cytosol)
   Genes: k141_185_2455_3771

4. alpha-D-glucose 1,6-phosphomutase, EC 5.4.2.2, 2.7.5.1
   Glucose-1-phosphate ⇌ beta-D-Glucose 6-phosphate  (cytosol)
   Genes: k141_185_2455_3771

5. D-Ribose 1,5-phosphomutase, EC 5.4.2.2, 2.7.5.1
   Ribose 1-phosphate ⇌ alpha-D-Ribose 5-phosphate  (cytosol)
   Genes: k141_185_2455_3771